# Nitrogen metabolism - Pseudomonas chlororaphis subsp. piscium
KEGG pathway pchp00910
Organism: Pseudomonas chlororaphis subsp. piscium (Prokaryotes > Bacteria > other Gammaproteobacteria > Pseudomonas)
Derived from the reference map by orthology, which does not show that the pathway is active here.
Only part of this genome's gene assignments is listed here.
Class: Metabolism > Energy metabolism

The biological process of the nitrogen cycle is a complex interplay among different microorganisms catalyzing different reactions, where nitrogen is found in various oxidation states ranging from +5 in nitrate to -3 in ammonia. The core nitrogen cycle involves four reduction pathways and two oxidation pathways. Nitrogen fixation is the process of reducing atmospheric molecular nitrogen to ammonia, a biologically useful reduced form incorporated into amino acids and other vital compounds. The ability of fixing atmospheric nitrogen by the nitrogenase enzyme complex is present in restricted prokaryotes (diazotrophs). The other reduction pathways are assimilatory nitrate reduction and dissimilatory nitrate reduction both for conversion to ammonia, and denitrification. Denitrification is a respiration in which nitrate or nitrite is reduced as a terminal electron acceptor under low oxygen or anoxic conditions, producing gaseous nitrogen compounds (N2, NO and N2O) to the atmosphere. The two oxidation pathways are nitrification and anaerobic ammonium oxidation (anammox). Nitrification is the oxidation of ammonia (NH3) with oxygen into nitrite followed by the oxidation of nitrite into nitrate. The first step is performed by ammonia-oxidizing microorganisms (e.g., Nitrosomonas and Nitrosococcus) and the second step by nitrite-oxidizing microorganisms (e.g., Nitrobacter). Anammox is a biochemical process of oxidizing ammonium (NH4+) into dinitrogen gas (N2) using nitrite as an electron acceptor. It occurs in the anammoxosome, a membrane bound compartment inside the cytoplasm, of anammox bacteria (e.g., Planctomycetes).

Assimilatory nitrate reduction, nitrate => ammonia (module M00531, complete in this genome)
1) Nitrate <=> Nitrite. Nitrite + Acceptor + H2O <=> Nitrate + Reduced acceptor (R00798, EC 1.7.99.-). Catalysed by nitrate reductase / nitrite oxidoreductase, alpha subunit: C4K32_3566; nitrate reductase / nitrite oxidoreductase, beta subunit: C4K32_3565; assimilatory nitrate reductase catalytic subunit: C4K32_1967; nitrate reductase gamma subunit: C4K32_3563.
2) Nitrite => Ammonia. Ammonia + 3 NAD+ + 2 H2O <=> Nitrite + 3 NADH + 3 H+ (R00787, EC 1.7.1.15, 1.7.1.4). Catalysed by nitrite reductase (NADH) large subunit: C4K32_3254; nitrite reductase (NADH) small subunit: C4K32_3253; nitrite reductase [NAD(P)H] small subunit: C4K32_1968; nitrite reductase [NAD(P)H] large subunit: C4K32_1969. Alternatively: Ammonia + 3 NADP+ + 2 H2O <=> Nitrite + 3 NADPH + 3 H+ (R00789, EC 1.7.1.4). Catalysed by nitrite reductase [NAD(P)H] small subunit: C4K32_1968; nitrite reductase [NAD(P)H] large subunit: C4K32_1969.

Denitrification, nitrate => nitrogen (module M00529, partly present)
1) Nitrate <=> Nitrite. Reaction R00798 (C4K32_3566, C4K32_3565, C4K32_1967, C4K32_3563), as in step 1 of module M00531.
2) Nitrite => Nitric oxide. Nitric oxide + H2O + Ferricytochrome c <=> Nitrite + Ferrocytochrome c + H+ (R00783, EC 1.7.2.1). Catalysed by nitrite reductase (NO-forming): C4K32_5572. Alternatively: Nitric oxide + H2O + Oxidized azurin <=> Nitrite + Reduced azurin + H+ (R00785, EC 1.7.2.1). Catalysed by nitrite reductase (NO-forming): C4K32_5572.
3) Nitric oxide => Nitrous oxide. 2 Nitric oxide + 2 Ferrocytochrome c + 2 H+ <=> Nitrous oxide + 2 Ferricytochrome c + H2O (R00294, EC 1.7.2.5). Catalysed by nitric oxide reductase subunit C: C4K32_3587; nitric oxide reductase subunit B: C4K32_3586.
4) Nitrous oxide => Nitrogen. Reaction R02804.

Further reactions
  Nitrate => Nitrite. Nitrate + Hydroquinone <=> Nitrite + Quinone + H2O (R09497, EC 1.7.5.1). Catalysed by nitrate reductase / nitrite oxidoreductase, alpha subunit: C4K32_3566; nitrate reductase / nitrite oxidoreductase, beta subunit: C4K32_3565; nitrate reductase gamma subunit: C4K32_3563.
  Carbamoyl phosphate => Carbamate. ATP + Carbamate <=> ADP + Carbamoyl phosphate (R01395, EC 2.7.2.2). Catalysed by carbamate kinase: C4K32_4824.
  Ammonia => L-Glutamine. ATP + L-Glutamate + Ammonia <=> ADP + Orthophosphate + L-Glutamine (R00253, EC 6.3.1.2). Catalysed by glutamine synthetase: C4K32_2220, C4K32_4667.
  L-Glutamate <=> Ammonia. L-Glutamate + NAD+ + H2O <=> 2-Oxoglutarate + Ammonia + NADH + H+ (R00243, EC 1.4.1.2). Catalysed by glutamate dehydrogenase: C4K32_2852.
  L-Glutamate <=> Ammonia. L-Glutamate + NADP+ + H2O <=> 2-Oxoglutarate + Ammonia + NADPH + H+ (R00248, EC 1.4.1.13, 1.4.1.4). Catalysed by glutamate dehydrogenase (NADP+): C4K32_5428; glutamate synthase (NADPH) large chain: C4K32_0466; glutamate synthase (NADPH) small chain: C4K32_0467.
  L-Glutamine => L-Glutamate. 2 L-Glutamate + NADP+ <=> L-Glutamine + 2-Oxoglutarate + NADPH + H+ (R00114, EC 1.4.1.13). Catalysed by glutamate synthase (NADPH) large chain: C4K32_0466; glutamate synthase (NADPH) small chain: C4K32_0467.
  HCO3- + Cyanate => Carbamate. Cyanate + H+ + HCO3- <=> CO2 + Carbamate (R03546, EC 4.2.1.104). Catalysed by cyanate lyase: C4K32_1551.
  Nitrile => Ammonia. Nitrile + 2 H2O <=> Carboxylate + Ammonia (R00540, EC 3.5.5.1). Catalysed by nitrilase: C4K32_2952.

Modules complete in this genome
  Assimilatory nitrate reduction, nitrate => ammonia (M00531)
  Dissimilatory nitrate reduction, nitrate => ammonia (M00530)
